# Cardiolipin Biosynthesis CL(16:0/20:0/20:4(5Z,8Z,11Z,14Z)/20:4(8Z,11Z,14Z,17Z)) (SMP0083878, PW084896)

Organism: Caenorhabditis elegans
Category: Metabolite Pathway / Metabolic

## Summary
Cardiolipin (CL) is an important component of the inner mitochondrial membrane where it constitutes about 20% of the total lipid composition. It is essential for the optimal function of numerous enzymes that are involved in mitochondrial energy metabolism (Wikipedia). Cardiolipin biosynthesis occurs mainly in the mitochondria, but there also exists an alternative synthesis route for CDP-diacylglycerol that takes place in the endoplasmic reticulum. This second route may supplement this pathway. All membrane-localized enzymes are coloured dark green in the image. First, dihydroxyacetone phosphate (or glycerone phosphate) from glycolysis is used by the cytosolic enzyme glycerol-3-phosphate dehydrogenase [NAD(+)] to synthesize sn-glycerol 3-phosphate. Second, the mitochondrial outer membrane enzyme glycerol-3-phosphate acyltransferase esterifies an acyl-group to the sn-1 position of sn-glycerol 3-phosphate to form 1-acyl-sn-glycerol 3-phosphate (lysophosphatidic acid or LPA). Third, the enzyme 1-acyl-sn-glycerol-3-phosphate acyltransferase converts LPA into phosphatidic acid (PA or 1,2-diacyl-sn-glycerol 3-phosphate) by esterifying an acyl-group to the sn-2 position of the glycerol backbone. PA is then transferred to the inner mitochondrial membrane to continue cardiolipin synthesis. Fourth, magnesium-dependent phosphatidate cytidylyltransferase catalyzes the conversion of PA into CDP-diacylglycerol. Fifth, CDP-diacylglycerol--glycerol-3-phosphate 3-phosphatidyltransferase synthesizes phosphatidylglycerophosphate (PGP). Sixth, phosphatidylglycerophosphatase and protein-tyrosine phosphatase dephosphorylates PGP to form phosphatidylglycerol (PG). Last, cardiolipin synthase catalyzes the synthesis of cardiolipin by transferring a phosphatidyl group from a second CDP-diacylglycerol to PG.

## Reactions
1. NADH + Dihydroxyacetone phosphate + Hydrogen Ion => NAD + Glycerol 3-phosphate; enzyme: Glycerol-3-phosphate dehydrogenase [NAD(+)], cytoplasmic (gpdh-2)
2. Palmityl-CoA + Glycerol 3-phosphate => Coenzyme A + LPA(16:0/0:0); enzyme: Probable glycerol-3-phosphate acyltransferase, mitochondrial (acl-6)
3. Eicosanoyl-CoA + LPA(16:0/0:0) => Coenzyme A + PA(16:0/20:0); enzyme: Putative 1-acyl-sn-glycerol-3-phosphate acyltransferase acl-1 (acl-1)
4. Transport: PA(16:0/20:0) [Mitochondrial Outer Membrane] => PA(16:0/20:0) [Mitochondrial Inner Membrane]
5. Cytidine triphosphate + PA(16:0/20:0) => CDP-DG(16:0/20:0) + Pyrophosphate; enzyme: Phosphatidate cytidylyltransferase (cdgs-1); EC 2.7.7.41
6. CDP-DG(16:0/20:0) + Glycerol 3-phosphate => PGP(16:0/20:0) + Cytidine monophosphate; enzyme: CDP-diacylglycerol--glycerol-3-phosphate 3-phosphatidyltransferase (pgs-1); EC 2.7.8.5
7. PGP(16:0/20:0) + Water => PG(16:0/20:0) + Phosphate; enzyme: Uncharacterized protein (F13D11.3)
8. PG(16:0/20:0) + CDP-DG(20:4(5Z,8Z,11Z,14Z)/20:4(8Z,11Z,14Z,17Z)) => Cytidine monophosphate + CL(16:0/20:0/20:4(5Z,8Z,11Z,14Z)/20:4(8Z,11Z,14Z,17Z)); enzyme: Probable cardiolipin synthase (CMP-forming) (crls-1)

## Linked pathways
Glycolysis via Dihydroxyacetone phosphate

## Proteins
Probable glycerol-3-phosphate dehydrogenase 2 (gpdh-2, P34517); Probable cardiolipin synthase (CMP-forming) (crls-1, O01916); Uncharacterized protein (F13D11.3, Q19388); CDP-diacylglycerol--glycerol-3-phosphate 3-phosphatidyltransferase (pgs-1, Q9BL79); Phosphatidate cytidylyltransferase (cdgs-1, P53439); Putative 1-acyl-sn-glycerol-3-phosphate acyltransferase acl-1 (acl-1, Q93841); Probable glycerol-3-phosphate acyltransferase, mitochondrial (acl-6, Q22949)

## Metabolites
CDP-DG(16:0/20:0); CDP-DG(20:4(5Z,8Z,11Z,14Z)/20:4(8Z,11Z,14Z,17Z)); CL(16:0/20:0/20:4(5Z,8Z,11Z,14Z)/20:4(8Z,11Z,14Z,17Z)); Coenzyme A; Cytidine monophosphate; Cytidine triphosphate; Dihydroxyacetone phosphate; Eicosanoyl-CoA; Glycerol 3-phosphate; Hydrogen Ion; LPA(16:0/0:0); NAD; NADH; PA(16:0/20:0); PG(16:0/20:0); PGP(16:0/20:0); Palmityl-CoA; Phosphate; Pyrophosphate; Water

## References
PMID 22409430, PMID 28978773, PMID 26121959, PMID 7906398, PMID 9851916, PMID 24449268